Nitrogen metabolism in Acinetobacter baumannii Naval 17
Subsystem of AGORA2 Acinetobacter baumannii Naval 17, a genome-scale metabolic model of Acinetobacter baumannii Naval 17, version 2.01. It holds 3 reactions and 2 genes.

1. nitrate reductase NADH, EC 1.7.1.1
   proton + Nicotinamide adenine dinucleotide - reduced + Nitrate => Water + Nicotinamide adenine dinucleotide + Nitrite  (cytosol)
   Genes: 903896.3.2579_34.peg

2. nitrate reductase NADPH, EC 1.7.1.3
   proton + Nicotinamide adenine dinucleotide phosphate - reduced + Nitrate => Water + Nicotinamide adenine dinucleotide phosphate + Nitrite  (cytosol)
   Genes: 903896.3.2579_34.peg

3. Ureidoglycolate hydrolase, EC 3.5.3.19
   Water + 2 proton + (-)-Ureidoglycolate => Carbon dioxide + glyoxylate + 2 Ammonium  (cytosol)
   Genes: ACINNAV7_RS10165